Folate transport and metabolism - Halomonas sp. KO116
KEGG pathway hak04981
Organism: Halomonas sp. KO116 (Prokaryotes > Bacteria > other Gammaproteobacteria > Halomonas)
Derived from the reference map by orthology, which does not show that the pathway is active here.
Class: Organismal Systems > Digestive system

Genes
  KO116_02966: Dihydrofolate reductase [K00287; EC 1.5.1.3]
  KO116_01562: Homocysteine S-methyltransferase [K00547; EC 2.1.1.10]
  KO116_02230: methionine synthase [K00548; EC 2.1.1.13]
  KO116_02967: Thymidylate synthase [K00560; EC 2.1.1.45]
  KO116_00417: Serine hydroxymethyltransferase [K00600; EC 2.1.2.1]
  KO116_00438: Serine hydroxymethyltransferase [K00600; EC 2.1.2.1]
  KO116_00537: Serine hydroxymethyltransferase [K00600; EC 2.1.2.1]
  KO116_03004: Serine hydroxymethyltransferase [K00600; EC 2.1.2.1]
  KO116_04275: 5-formyltetrahydrofolate cyclo-ligase [K01934; EC 6.3.3.2]
